Lactobacillus acetotolerans strain UBA5231 (Tjmoutinho/Lactobacillus), a genome-scale metabolic model of Lactobacillus acetotolerans: subsystems with one or two reactions
The model file names no subsystems; reactions are grouped by the subsystem or pathway that their identifiers have in BiGG, VMH, KEGG or MetaCyc, so a group may be only a fragment of its pathway.

Methane metabolism
- ATP + D-fructose-6-phosphate ⇌ ADP + H+ + D-fructose-1,6-bisphosphate in the cytosol. ATP:D-fructose-6-phosphate 1-phosphotransferase (EC 2.7.1.11), encoded by 1600_._21_._peg_._247 or (1600_._21_._peg_._1359 or 1600_._21_._peg_._1360).
- D-fructose-1,6-bisphosphate ⇌ Glycerone-phosphate + Glyceraldehyde3-phosphate in the cytosol. D-fructose-1,6-bisphosphate D-glyceraldehyde-3-phosphate-lyase (glycerone-phosphate-forming) (EC 4.1.2.13), encoded by 1600_._21_._peg_._210.

(aminomethyl)phosphonate degradation
- H2O + PPi → 2 Phosphate + H+ in the cytosol. diphosphate phosphohydrolase (EC 3.6.1.1), encoded by 1600_._21_._peg_._1064.

Vitamin B6 metabolism
- H2O + NAD + D-Erythrose4-phosphate → NADH + 2 H+ + 4-Phosphoerythronate in the cytosol. D-erythrose 4-phosphate:NAD+ oxidoreductase (EC 1.2.1.72), encoded by 1600_._21_._peg_._141.
- L-Glutamine + Glyceraldehyde3-phosphate + D-Ribulose5-phosphate → 3 H2O + Phosphate + Pyridoxal phosphate + L-Glutamate + H+ in the cytosol. Pyridoxal 5-phosphate synthase, no gene assigned.

beta-Alanine metabolism
- H2O + N-Acetyl-beta-alanine ⇌ Acetate + beta-Alanine in the cytosol. N-Acetyl-beta-alanine amidohydrolase (EC 3.5.1.21), encoded by 1600_._21_._peg_._220.

Phosphonate and phosphinate metabolism
- CTP + Ciliatine ⇌ PPi + H+ + CMPciliatine in the cytosol. CTP:ethanolamine-phosphate cytidylyltransferase (EC 2.7.7.14), encoded by 1600_._21_._peg_._838.

Taurine and hypotaurine metabolism
- ATP + Acetate ⇌ ADP + Acetylphosphate in the cytosol. ATP:acetate phosphotransferase (EC 2.7.2.1, 2.7.2.15), encoded by 1600_._21_._peg_._482.
- Phosphate + Acetyl-CoA ⇌ CoA + Acetylphosphate in the cytosol. acetyl-CoA:phosphate acetyltransferase (EC 2.3.1.8), encoded by 1600_._21_._peg_._148.

Phenylalanine metabolism
- NAD + CoA + Acetaldehyde ⇌ NADH + Acetyl-CoA + H+ in the cytosol. acetaldehyde:NAD+ oxidoreductase (CoA-acetylating) (EC 1.2.1.10), encoded by 1600_._21_._peg_._275.

Fatty Acid Degradation
- 2 Acetyl-CoA ⇌ CoA + Acetoacetyl-CoA in the cytosol. Acetyl-CoA:acetyl-CoA C-acetyltransferase (EC 2.3.1.9), encoded by 1600_._21_._peg_._879 or 1600_._21_._peg_._879.
- NAD + 1-Alcohol ⇌ NADH + H+ + RCHO in the cytosol. primary_alcohol:NAD+ oxidoreductase (EC 1.1.1.1, 1.1.1.71), encoded by 1600_._21_._peg_._275.

poly(ribitol phosphate) wall teichoic acid biosynthesis I (B. subtilis)
- UDP-N-acetyl-D-mannosamine + Undecaprenyl diphospho N-acetyl-glucosamine ⇌ UDP + N-Acetyl-beta-D-mannosaminyl-1,4-N-acetyl-D- glucosaminyldiphosphoundecaprenol in the cytosol. UDP-N-acetyl-D-mannosamine:N-acetyl-beta-D-glucosaminyldiphosphoundecaprenol beta-1,4-N-acetylmannosaminyltransferase (EC 2.4.1.187), encoded by 1600_._21_._peg_._355.

Sphingolipid metabolism
- H2O + Sphingomyelin ⇌ H+ + Ceramide + Phosphocholine in the cytosol. Sphingomyelin cholinephosphohydrolase (EC 3.1.4.12), encoded by 1600_._21_._peg_._250.

fructan biosynthesis
- 2 Sucrose ⇌ D-Glucose + 1F-beta-D-Fructosylsucrose in the cytosol. sucrose:sucrose 1'-beta-D-fructosyltransferase (EC 2.4.1.99), encoded by 1600_._21_._peg_._351.

glycerol degradation I
- Glycerol [cytosol] ⇌ Glycerol [extracellular]. glycerol transport in/out via diffusion reversible, encoded by 1600_._21_._peg_._1377.

citrate lyase activation
- ATP + Dephospho-CoA ⇌ Adenine + 2'-(5''-triphosphoribosyl)-3'-dephospho-CoA in the cytosol. ATP:3'-dephospho-CoA 5-triphosphoribosyltransferase (EC 2.4.2.52, 2.7.8.25), encoded by 1600_._21_._peg_._74.

Clavulanic acid biosynthesis
- L-Arginine + Glyceraldehyde3-phosphate ⇌ Phosphate + H+ + L-N2-(2-Carboxyethyl)arginine in the cytosol. rxn03762 (EC 2.5.1.66), encoded by 1600_._21_._peg_._11.

Riboflavin metabolism
- ATP + Riboflavin ⇌ ADP + FMN + H+ in the cytosol. ATP:riboflavin 5'-phosphotransferase (EC 2.7.1.26), encoded by 1600_._21_._peg_._590 and 1600_._21_._peg_._590.
- ATP + FMN → PPi + FAD in the cytosol. ATP:FMN adenylyltransferase (EC 2.7.7.2), encoded by 1600_._21_._peg_._590 and 1600_._21_._peg_._590.

Carbon fixation in photosynthetic organisms
- Sedoheptulose 1,7-bisphosphate ⇌ Glycerone-phosphate + D-Erythrose4-phosphate in the cytosol. Sedoheptulose 1,7-bisphosphate D-glyceraldehyde-3-phosphate-lyase (EC 4.1.2.-, 4.1.2.13), encoded by 1600_._21_._peg_._210.
- D-fructose-6-phosphate + Glyceraldehyde3-phosphate → D-Xylulose5-phosphate + D-Erythrose4-phosphate in the cytosol. D-Fructose 6-phosphate:D-glyceraldehyde-3-phosphate glycolaldehyde transferase (EC 2.2.1.1), no gene assigned.

Histidine metabolism
- H2O + Anserine ⇌ beta-Alanine + 1-Methylhistidine in the cytosol. beta-Alanyl-N(pai)-methyl-L-histidine hydrolase (EC 3.4.13.20, 3.4.13.5), encoded by 1600_._21_._peg_._27.
- L-Glutamate + 5-Formiminotetrahydrofolate ⇌ Tetrahydrofolate + N-Formimino-L-glutamate in the cytosol. 5-Formiminotetrahydrofolate:L-glutamate N-formiminotransferase (EC 2.1.2.5), encoded by 1600_._21_._peg_._23.

Synthesis and degradation of ketone bodies
- H2O + Acetyl-CoA + Acetoacetyl-CoA → CoA + H+ + HMG-CoA in the cytosol. acetyl-CoA:acetoacetyl-CoA C-acetyltransferase (thioester-hydrolysing, carboxymethyl-forming) (EC 2.3.3.10, 4.1.3.5), encoded by 1600_._21_._peg_._881.

Ether lipid metabolism
- CMP + 2 H+ + Plasmenylethanolamine ⇌ CDPethanolamine + 1-Alkenyl-2-acylglycerol in the cytosol. rxn07261 (EC 2.7.8.1), encoded by 1600_._21_._peg_._898.
- CDPethanolamine + 1-Alkyl-2-acylglycerol ⇌ CMP + 2 H+ + 1-Alkyl-2-acylglycerophosphoethanolamine in the cytosol. CDPethanolamine:1-alkyl-2-acylglycerol ethanolaminephosphotransferase (EC 2.7.8.1), encoded by 1600_._21_._peg_._898.

Lysine degradation
- 2-Oxo-6-aminocaproate → H2O + H+ + delta1-Piperideine-2-carboxylate in the cytosol. 6-Amino-2-oxohexanoate cyclation, no gene assigned.
- H2O + NADP + Lysopine ⇌ NADPH + Pyruvate + L-Lysine + H+ in the cytosol. N2-(D-1-carboxylethyl)-L-lysine:NADP+ oxidoreductase (L-lysine-forming) (EC 1.5.1.16), encoded by 1600_._21_._peg_._747.

Flavone and flavonol biosynthesis
- S-Adenosyl-L-methionine + Apigenin ⇌ S-Adenosyl-homocysteine + H+ + Acacetin in the cytosol. S-Adenosyl-L-methionine:5,7,4'-trihydroxyflavone 4'-O-methyltransferase (EC 2.1.1.75), encoded by 1600_._21_._peg_._1049.

Butanoate metabolism
- ACTN ⇌ (S)-Acetoin in the cytosol. (R)-Acetoin racemase (EC 5.1.2.4), encoded by 1600_._21_._peg_._18.

Streptomycin biosynthesis
- ATP + Streptomycin ⇌ ADP + Streptomycin 6-phosphate in the cytosol. ATP:streptomycin 6-phosphotransferase (EC 2.7.1.72), encoded by 1600_._21_._peg_._1359 or 1600_._21_._peg_._1360.

rubber biosynthesis
- Isopentenyldiphosphate + Farnesyldiphosphate → PPi + H+ + trans,trans,cis-Geranylgeranyl diphosphate in the cytosol. Farnesyl diphosphate:Isopentenyl diphosphate farnesyl cistransferase (EC 2.5.1.-), encoded by 1600_._21_._peg_._1042.

Nitrogen metabolism
- H2O + NADP + Nitrite ⇌ NADPH + H+ + Nitrate in the cytosol. nitrite:NADP+ oxidoreductase (EC 1.7.1.2, 1.7.1.3), encoded by 1600_._21_._peg_._810.

sophoraflavanone G biosynthesis
- DMAPP + Leachianone G ⇌ PPi + H+ + Sophoraflavanone G in the cytosol. dimethylallyl-diphosphate:leachianone-G 2''-dimethylallyltransferase (EC 2.5.1.71), encoded by 1600_._21_._peg_._1243.

Naphthalene degradation
- NAD + (2-Naphthyl)methanol ⇌ NADH + H+ + 2-Naphthaldehyde in the cytosol. (2-naphthyl)methanol:NAD+ oxidoreductase (EC 1.1.1.1), encoded by 1600_._21_._peg_._275.
- NAD + 1-Naphthalenemethanol ⇌ NADH + H+ + 1-Naphthaldehyde in the cytosol. 1-hydroxymethylnaphthalene:NAD+ oxidoreductase (EC 1.1.1.1), encoded by 1600_._21_._peg_._275.

ATP biosynthesis
- ADP [cytosol] + Phosphate [cytosol] + 4 H+ [extracellular] ⇌ H2O [cytosol] + ATP [cytosol] + 3 H+ [cytosol]. F(1)-ATPase (EC 3.6.3.14, 7.1.2.2), encoded by 1600_._21_._peg_._78 and 1600_._21_._peg_._79 and 1600_._21_._peg_._80 and 1600_._21_._peg_._81 and 1600_._21_._peg_._82.

D-Alanine metabolism
- L-Alanine ⇌ D-Alanine in the cytosol. alanine racemase (EC 5.1.1.1), encoded by 1600_._21_._peg_._329 or 1600_._21_._peg_._971.
- ATP + 2 D-Alanine → ADP + Phosphate + H+ + Ala-Ala in the cytosol. D-AlanineD-Alanine ligase (ADP-forming) (EC 6.3.2.4), no gene assigned.

Citrate cycle (TCA cycle)
- L-Malate ⇌ H2O + Fumarate in the cytosol. (S)-malate hydro-lyase (fumarate-forming) (EC 4.2.1.2), encoded by 1600_._21_._peg_._914.

Lipopolysaccharide biosynthesis
- CTP + KDO → PPi + H+ + CMP-KDO in the cytosol. CTP:3-deoxy-D-manno-octulosonate cytidylyltransferase (EC 2.7.7.38), encoded by 1600_._21_._peg_._1041.

superpathway of methylglyoxal degradation
- D-Lactate + Ubiquinone-8 → Pyruvate + Ubiquinol-8 in the cytosol. D-lactate dehydrogenase (EC 1.1.-.-, 1.1.2.4, 1.1.5.-), encoded by 1600_._21_._peg_._345 or 1600_._21_._peg_._442.

Carotenoid biosynthesis
- Violaxanthin ⇌ Neoxanthin in the cytosol. violaxanthin-neoxanthin isomerase (epoxide-opening) (EC 5.3.99.9), encoded by 1600_._21_._peg_._1304 or 1600_._21_._peg_._754.
- 9'-cis-Neoxanthin ⇌ 9-cis-Violaxanthin in the cytosol. violaxanthin-neoxanthin isomerase (epoxide-opening) (EC 5.3.99.9), encoded by 1600_._21_._peg_._1304 or 1600_._21_._peg_._754.

Cyanoamino acid metabolism
- (Z)-Phenylacetaldehyde oxime ⇌ H2O + Benzyl cyanide in the cytosol. (Z)-phenylacetaldehyde-oxime hydro-lyase (EC 4.99.1.7), encoded by 1600_._21_._peg_._329.

Metabolism of xenobiotics by cytochrome P450
- NADH + H+ + Chloral hydrate ⇌ H2O + NAD + Trichloroethanol in the cytosol. Trichloroethanol:NAD+ oxidoreductase (EC 1.1.1.1), encoded by 1600_._21_._peg_._275.

Glycerolipid metabolism
- ATP + Glycerol ⇌ ADP + H+ + Glycerol-3-phosphate in the cytosol. ATP:glycerol 3-phosphotransferase (EC 2.7.1.30), encoded by 1600_._21_._peg_._294.
- NAD + Glycerol ⇌ NADH + H+ + D-Glyceraldehyde in the cytosol. Glycerol:NAD+ oxidoreductase (EC 1.1.1.-, 1.1.1.1, 1.1.1.21), encoded by 1600_._21_._peg_._275.

Ascorbate and aldarate metabolism
- Phosphate + H+ + GDP-L-galactose ⇌ GDP + L-Galactose 1-phosphate in the cytosol. rxn07493 (EC 2.7.7.-, 2.7.7.69), encoded by 1600_._21_._peg_._311.

Glycosphingolipid biosynthesis - ganglio series
- CMP-N-acetylneuraminate + GM3 ⇌ CMP + H+ + GD3 in the cytosol. CMP-N-acetylneuraminate:alpha-N-acetylneuraminyl-2,3-beta-D-galactoside alpha-2,8-N-acetylneuraminyltransferase (EC 2.4.99.8), encoded by 1600_._21_._peg_._1129.

Benzoate degradation
- H+ + 4-Carboxymuconolactone → CO2 + 3-oxoadipate-enol-lactone in the cytosol. 4-Carboxymuconolactone carboxy-lyase (EC 4.1.1.44), encoded by 1600_._21_._peg_._304.
- H2O + NADP + CO2 + Quinol → NADPH + O2 + 2 H+ + 4-Hydroxybenzoate in the cytosol. 4-hydroxybenzoate,NADPH:oxygen oxidoreductase (1-hydroxylating, decarboxylating) (EC 1.14.13.64), no gene assigned.

vicianin bioactivation
- Mandelonitrile + Vicianose ⇌ H2O + (R)-Vicianin in the cytosol. rxn02604 (EC 3.2.1.119), encoded by 1600_._21_._peg_._801.

Glutathione metabolism
- L-Glutamate + Cys-Gly → H2O + GSH in the cytosol. glutathione gamma-glutamylaminopeptidase (EC 2.3.2.2, 3.4.19.13), no gene assigned.
- 2 GSH + H2S2O3 ⇌ H+ + Sulfite + Oxidized glutathione + H2S in the cytosol. Thiosulfate:thiol sulfurtransferase (EC 2.8.1.3), encoded by 1600_._21_._peg_._1296.

Drug metabolism - other enzymes
- H2O + H+ + 5'-Deoxy-5-fluorocytidine ⇌ NH3 + Doxifluridine in the cytosol. 5'-deoxy-5-fluorocytidine aminohydrolase (EC 3.5.4.5), encoded by 1600_._21_._peg_._1132.

C5-Branched dibasic acid metabolism
- CO2 + 2-Oxobutyrate ⇌ H+ + Methyloxaloacetate in the cytosol. methyloxaloacetate carboxy-lyase (2-oxobutanoate-forming) (EC 4.1.1.3), encoded by 1600_._21_._peg_._362.

Tyrosine metabolism
- NAD + 3,4-Dihydroxyphenylethyleneglycol ⇌ NADH + H+ + 3,4-Dihydroxymandelaldehyde in the cytosol. 3,4-Dihydroxyphenylethyleneglycol:NAD+ oxidoreductase (EC 1.1.1.1), encoded by 1600_._21_._peg_._275.

sedoheptulose bisphosphate bypass
- ATP + Sedoheptulose7-phosphate ⇌ ADP + H+ + Sedoheptulose 1,7-bisphosphate in the cytosol. ATP:Sedoheptulose 7-phosphate 1-phosphotransferase (EC 2.7.1.11), encoded by 1600_._21_._peg_._247 or (1600_._21_._peg_._1359 or 1600_._21_._peg_._1360).

pentose phosphate pathway (oxidative branch) I
- NADP + D-glucose-6-phosphate ⇌ NADPH + H+ + 6-phospho-D-glucono-1-5-lactone in the cytosol. D-glucose-6-phosphate:NADP+ 1-oxidoreductase (EC 1.1.1.363, 1.1.1.49), encoded by 1600_._21_._peg_._168 or 1600_._21_._peg_._169.

Folate biosynthesis
- ATP + L-Glutamate + Dihydropteroate → ADP + Phosphate + H+ + Dihydrofolate in the cytosol. 7,8-dihydropteroate:L-glutamate ligase (ADP-forming) (EC 6.3.2.12, 6.3.2.17), encoded by 1600_._21_._peg_._886 and 1600_._21_._peg_._886.
- ATP + L-Glutamate + Tetrahydrofolate → ADP + Phosphate + H+ + THF-L-glutamate in the cytosol. Tetrahydrofolate:L-glutamate gamma-ligase (ADP-forming) (EC 6.3.2.17), encoded by 1600_._21_._peg_._886 and 1600_._21_._peg_._886.

superpathway of pentose and pentitol degradation
- D-Arabinonate ⇌ H2O + 2-Dehydro-3-deoxy-D-xylonate in the cytosol. D-Arabinonate hydro-lyase (EC 4.2.1.5), encoded by 1600_._21_._peg_._1076.

L-leucine degradation I
- NAD + CoA + 4MOP → NADH + CO2 + Isovaleryl-CoA in the cytosol. 4-methyl-2-oxopentanoate:NAD+ oxidoreductase (CoA-mehtylpropanoylating) (EC 1.2.1.25), no gene assigned.

superpathway of chorismate metabolism
- 1-4-Dihydroxy-2-naphthoate + Farnesylfarnesylgeraniol → CO2 + PPi + 2-Demethylmenaquinol 8 in the cytosol. 1,4-dihydroxy-2-naphthoate octaprenyltransferase (EC 2.5.1.74), no gene assigned.

glycine betaine biosynthesis IV (from glycine)
- S-Adenosyl-homocysteine + H+ + BET → S-Adenosyl-L-methionine + Dimethylglycine in the cytosol. S-adenosyl-L-methionine:N,N-dimethylglycine N-methyltransferase (EC 2.1.1.-, 2.1.1.157, 2.1.1.161), no gene assigned.
- S-Adenosyl-homocysteine + H+ + Dimethylglycine → S-Adenosyl-L-methionine + Sarcosine in the cytosol. S-adenosyl-L-methionine:sarcosine N-methyltransferase (EC 2.1.1.-, 2.1.1.156, 2.1.1.157), no gene assigned.

trehalose biosynthesis I
- UDP + Trehalose 6-phosphate → UDP-glucose + D-glucose-6-phosphate in the cytosol. UDPglucose:D-glucose-6-phosphate 1-alpha-D-glucosyltransferase (EC 2.4.1.15), no gene assigned.

enterobacterial common antigen biosynthesis
- UDP-N-acetylglucosamine + Undecaprenylphosphate → UMP + Undecaprenyl diphospho N-acetyl-glucosamine in the cytosol. UDP-N-acetyl-D-glucosamine:undecaprenyl-phosphate N-acetyl-D-glucosamine phosphotransferase (EC 2.7.8.33), no gene assigned.

L-isoleucine degradation I
- NAD + CoA + 3MOP → NADH + CO2 + 2-Methylbutyryl-CoA in the cytosol. (S)-3-methyl-2-oxopentanoate:NAD+ 2-oxidoreductase (CoA-methylbutanoylating) (EC 1.2.1.-, 1.2.1.25), no gene assigned.